Cardiolipin Biosynthesis CL(16:0/16:1(9Z)/18:2(9Z,12Z)/16:1(9Z)) (SMP0027085, PW027962)

Organism: Homo sapiens
Category: Metabolite Pathway / Metabolic

Summary:
Cardiolipin (CL) is an important component of the inner mitochondrial membrane where it constitutes about 20% of the total lipid composition. It is essential for the optimal function of numerous enzymes that are involved in mitochondrial energy metabolism. (Wikipedia) Cardiolipin biosynthesis occurs mainly in the mitochondria, but there also exists an alternative synthesis route for CDP-diacylglycerol that takes place in the endoplasmic reticulum. This second route may supplement this pathway. All membrane-localized enzymes are coloured dark green in the image. First, dihydroxyacetone phosphate (or glycerone phosphate) from glycolysis is used by the cytosolic enzyme glycerol-3-phosphate dehydrogenase [NAD(+)] to synthesize sn-glycerol 3-phosphate. Second, the mitochondrial outer membrane enzyme glycerol-3-phosphate acyltransferase esterifies an acyl-group to the sn-1 position of sn-glycerol 3-phosphate to form 1-acyl-sn-glycerol 3-phosphate (lysophosphatidic acid or LPA). Third, the enzyme 1-acyl-sn-glycerol-3-phosphate acyltransferase converts LPA into phosphatidic acid (PA or 1,2-diacyl-sn-glycerol 3-phosphate) by esterifying an acyl-group to the sn-2 position of the glycerol backbone. PA is then transferred to the inner mitochondrial membrane to continue cardiolipin synthesis. Fourth, magnesium-dependent phosphatidate cytidylyltransferase catalyzes the conversion of PA into CDP-diacylglycerol. Fifth, CDP-diacylglycerol--glycerol-3-phosphate 3-phosphatidyltransferase synthesizes phosphatidylglycerophosphate (PGP). Sixth, phosphatidylglycerophosphatase and protein-tyrosine phosphatase dephosphorylates PGP to form phosphatidylglycerol (PG). Last, cardiolipin synthase catalyzes the synthesis of cardiolipin by transferring a phosphatidyl group from a second CDP-diacylglycerol to PG. It requires a divalent metal cation cofactor.

Proteins:
Phosphatidate cytidylyltransferase 2 (CDS2, O95674); Cardiolipin synthase (CRLS1, Q9UJA2); CDP-diacylglycerol--glycerol-3-phosphate 3-phosphatidyltransferase, mitochondrial (PGS1, Q32NB8); Glycerol-3-phosphate acyltransferase 1, mitochondrial (GPAM, Q9HCL2); Glycerol-3-phosphate dehydrogenase [NAD(+)], cytoplasmic (GPD1, P21695); Phosphatidylglycerophosphatase and protein-tyrosine phosphatase 1 (PTPMT1, Q8WUK0); 1-acyl-sn-glycerol-3-phosphate acyltransferase epsilon (AGPAT5, Q9NUQ2)

Metabolites:
CDP-DG(16:0/16:1(9Z)); CDP-DG(18:2(9Z,12Z)/16:1(9Z)); CL(16:0/16:1(9Z)/18:2(9Z,12Z)/16:1(9Z)); Coenzyme A; Cytidine monophosphate; Cytidine triphosphate; Dihydroxyacetone phosphate; Glycerol 3-phosphate; Hydrogen Ion; LPA(16:0/0:0); NAD; NADH; PA(16:0/16:1(9Z)); PG(16:0/16:1(9Z)); PGP(16:0/16:1(9Z)); Palmitoleyl-CoA; Palmityl-CoA; Phosphate; Pyrophosphate; Water

Reactions and transport:
1. NADH + Dihydroxyacetone phosphate + Hydrogen Ion => NAD + Glycerol 3-phosphate; catalyst: Glycerol-3-phosphate dehydrogenase [NAD(+)], cytoplasmic (GPD1)
2. Palmityl-CoA + Glycerol 3-phosphate => Coenzyme A + LPA(16:0/0:0); catalyst: Glycerol-3-phosphate acyltransferase 1, mitochondrial (GPAM)
3. LPA(16:0/0:0) + Palmitoleyl-CoA => Coenzyme A + PA(16:0/16:1(9Z)); catalyst: 1-acyl-sn-glycerol-3-phosphate acyltransferase epsilon (AGPAT5)
4. Cytidine triphosphate + PA(16:0/16:1(9Z)) => CDP-DG(16:0/16:1(9Z)) + Pyrophosphate; catalyst: Phosphatidate cytidylyltransferase 2 (CDS2); EC 2.7.7.41
5. CDP-DG(16:0/16:1(9Z)) + Glycerol 3-phosphate => PGP(16:0/16:1(9Z)) + Cytidine monophosphate; catalyst: CDP-diacylglycerol--glycerol-3-phosphate 3-phosphatidyltransferase, mitochondrial (PGS1); EC 2.7.8.5
6. PGP(16:0/16:1(9Z)) + Water => PG(16:0/16:1(9Z)) + Phosphate; catalyst: Phosphatidylglycerophosphatase and protein-tyrosine phosphatase 1 (PTPMT1)
7. PG(16:0/16:1(9Z)) + CDP-DG(18:2(9Z,12Z)/16:1(9Z)) => Cytidine monophosphate + CL(16:0/16:1(9Z)/18:2(9Z,12Z)/16:1(9Z)); catalyst: Cardiolipin synthase (CRLS1)

Linked pathways:
Glycolysis via Dihydroxyacetone phosphate

References:
PMID 16678169, PMID 21173190, PMID 22409430, PMID 18238778, PMID 16460752, PMID 24549054, PMID 7772607, PMID 14702039, PMID 17974005